AGORA2 Escherichia coli 96 0939: Methionine and cysteine metabolism
Organism: Escherichia coli 96 0939
30 reactions and 42 genes.

reaction | equation | compartment | EC | gene rule | PMID
homoserine O-succinyltransferase | L-homoserine + Succinyl-CoA => CoA + O-Succinyl-L-homoserine | cytosol | 2.3.1.46 | 1005412.3.5021.peg | -
O-succinylhomoserine lyase reversible | L-cysteine + O-Succinyl-L-homoserine <=> L-cystathionine + H+ + Succinate | cytosol | 4.2.99.9 | BE40_RS02165 or WP_001301705.1 | -
cystathionine b-lyase | L-cystathionine + H2O => L-homocysteine + Ammonium + Pyruvate | cytosol | 4.4.1.8 | BE40_RS06905 or WP_001302355.1 | -
Adenosylhomocysteinase | S-Adenosyl-L-homocysteine + H2O <=> Adenosine + L-homocysteine | cytosol | 3.3.1.1 | WP_000891621.1 | -
Cystathionine Beta-Synthase | L-homocysteine + L-serine => L-cystathionine + H2O | cytosol | 4.2.1.22 | 1005412.3.3239_5.peg or 1005412.3.3245_7.peg | -
Methionine Synthase | 5-Methyltetrahydrofolate + L-homocysteine => H+ + L-methionine + 5,6,7,8-Tetrahydrofolate | cytosol | 2.1.1.13 | 1005412.3.5027.peg | -
Methionine Adenosyltransferase | ATP + H2O + L-methionine => S-Adenosyl-L-methionine + phosphate + Diphosphate | cytosol | 2.5.1.6 | BE40_RS32395 or BE40_RS07225 | -
Methyltransferase | 5 Methyltetrahydropteroyltri L glutamate + S-Adenosyl-L-homocysteine + H+ <=> S-Adenosyl-L-methionine + Tetrahydropteroyltri L glutamate | cytosol | 2.1.1.- | BE40_RS02705 or WP_000153906.1 | -
S-adenosyl-L-methionine:(S)-coclaurine-N-methyltransferase | S-Adenosyl-L-methionine + (S)-Coclaurine <=> S-Adenosyl-L-homocysteine + H+ + (S)-N-Methylcoclaurine | cytosol | - | WP_001286573.1 or BE40_RS15390 | -
S-adenosylhomocysteine nucleosidase reversible | S-Adenosyl-L-homocysteine + H2O <=> Adenine + S-Ribosyl-L-homocysteine | cytosol | 3.2.2.9 | BE40_RS23570 and BE40_RS23570 | -
S-ribosylhomocysteine cleavage enzyme | S-Ribosyl-L-homocysteine => 4,5-dihydroxy-2,3-pentanedione + L-homocysteine | cytosol | 4.4.1.21 | BE40_RS08515 or WP_001130215.1 | -
5 methyltetrahydropteroyltriglutamate homocysteine S methyltransferase | 5 Methyltetrahydropteroyltri L glutamate + L-homocysteine => L-methionine + Tetrahydropteroyltri L glutamate | cytosol | 2.1.1.14 | 1005412.3.4830_18.peg | -
methionine g lyase | H2O + L-methionine => 2-Oxobutanoate + Methanethiol + Ammonium | cytosol | 4.4.1.11 | BE40_RS13145 | -
O-succinylhomoserine lyase (elimination), reversible | H2O + O-Succinyl-L-homoserine <=> 2-Oxobutanoate + H+ + Ammonium + Succinate | cytosol | 4.2.99.9 | WP_001301705.1 or BE40_RS02165 | -
L-methionine methanethiol-lyase | L-methionine <=> 2-Aminobut-2-enoate + Methanethiol | cytosol | - | BE40_RS13145 | -
L-methionine-S-oxide reductase, reversible | L-Methionine Sulfoxide + Reduced thioredoxin <=> H2O + L-methionine + Oxidized thioredoxin | cytosol | 1.8.4.13, 1.8.4.14 | BE40_RS00695 | -
cysteine synthase (Thiosulfate) | O-Acetyl-L-serine + Reduced thioredoxin + thiosulfate(2-) <=> Acetate + L-cysteine + H+ + Sulfite + Oxidized thioredoxin | cytosol | 2.5.1.47 | BE40_RS09910 | -
Cysteine Desulfhydrase | L-cysteine + H2O => Hydrogen sulfide + Ammonium + Pyruvate | cytosol | 4.4.1.1 | WP_001302355.1 or BE40_RS06905 | -
cysteine synthase | O-Acetyl-L-serine + Hydrogen sulfide => Acetate + L-cysteine + H+ | cytosol | 2.5.1.47 | 1005412.3.3239_5.peg or 1005412.3.3245_7.peg | -
Cysteine Transaminase | 2-Oxoglutarate + L-cysteine <=> L-glutamate + 3-mercaptopyruvate | cytosol | 2.6.1.1, 2.6.1.3 | WP_000612040.1 | -
2-keto-4-methylthiobutyrate transamination | 2-keto-4-methylthiobutyrate + L-glutamate => 2-Oxoglutarate + L-methionine | cytosol | 2.6.1.5, 2.6.1.57 | BE40_RS21170 | -
3-Mercaptopyruvate:Cyanide Sulfurtransferase | 3-mercaptopyruvate + Sulfite => Pyruvate + thiosulfate(2-) | cytosol | 2.8.1.2 | WP_000951221.1 or BE40_RS20075 | -
3-sulfolactate bisulfite-lyase | 3-Sulfolactate <=> H+ + Pyruvate + Sulfite | cytosol | - | WP_001237796.1 or BE40_RS14595 | -
3-Mercaptolactate:NAD+ Oxidoreductase | 3-Mercaptolactate + NAD+ <=> H+ + 3-mercaptopyruvate + NADH | cytosol | 1.1.1.27 | BE40_RS03980 | -
3-Mercaptopyruvate Sulfurtransferase | hydrogen cyanide + 3-mercaptopyruvate => H+ + Pyruvate + thiocyanate | cytosol | 2.8.1.2 | WP_000951221.1 or BE40_RS20075 | -
O-Acetyl-L-homoserine succinate-lyase (adding cysteine) | O-Acetyl-L-homoserine + L-cysteine => Acetate + L-cystathionine + H+ | cytosol | 2.5.1.48 | 1005412.3.4956.peg | -
S-adenosyl-L-methionine:S-adenosyl-L-methionine 3-amino-3-carboxypropyltransferase | 3 S-Adenosyl-L-methionine <=> 3 5-Methylthioadenosine + 4 H+ + Nicotianamine | cytosol | - | BE40_RS09910 | -
RE3009C | Phosphoadenosine phosphosulfate + Reduced thioredoxin => 2 H+ + adenosine 3,5-bismonophosphate(4-) + Sulfite + Oxidized thioredoxin | cytosol | - | (unknown gene and BE40_RS08160) or (WP_000213028.1 or WP_000534648.1 or WP_000526515.1) | -
Serine acetyltransferase (EC 2.3.1.30) | Acetyl-CoA + L-serine => O-Acetyl-L-serine + CoA | cytosol | 2.3.1.30 | 1005412.3.2512_1.peg or 1005412.3.4558_1.peg or 1005412.3.589_4.peg | -
L-Serine Ammonia-Lyase Ec:4.3.1.17 | L-serine => Ammonium + Pyruvate | cytosol | 4.3.1.17 | (WP_000622103.1 or WP_000624305.1) or ((BE40_RS13780 or BE40_RS06415 or BE40_RS07975) and (BE40_RS06415 or BE40_RS13780 or BE40_RS07975)) | -

Genes: BE40_RS02705, WP_000153906.1, WP_000891621.1, BE40_RS23570, WP_001286573.1, BE40_RS15390, BE40_RS09910, WP_001302355.1, BE40_RS06905, 1005412.3.3239_5.peg, 1005412.3.3245_7.peg, WP_000612040.1, WP_000951221.1, BE40_RS20075, 1005412.3.5021.peg, BE40_RS03980, BE40_RS32395, BE40_RS07225, 1005412.3.4956.peg, BE40_RS13145, 1005412.3.5027.peg, BE40_RS00695, 1005412.3.4830_18.peg, BE40_RS08160, WP_000213028.1, WP_000534648.1, WP_000526515.1, BE40_RS08515, WP_001130215.1, 1005412.3.2512_1.peg, 1005412.3.4558_1.peg, 1005412.3.589_4.peg, BE40_RS02165, WP_001301705.1, WP_001237796.1, BE40_RS14595, BE40_RS21170, WP_000622103.1, WP_000624305.1, BE40_RS13780, BE40_RS06415, BE40_RS07975